Cardiolipin Biosynthesis CL(13:0/17:0/a-21:0/22:0) (SMP0622279)

Organism: Rattus norvegicus
Category: Metabolite Pathway / Metabolic
Propagated by homology from SMP0195357

Description:
Cardiolipin (CL) is an important component of the inner mitochondrial membrane where it constitutes about 20% of the total lipid composition. It is essential for the optimal function of numerous enzymes that are involved in mitochondrial energy metabolism (Wikipedia). Cardiolipin biosynthesis occurs mainly in the mitochondria, but there also exists an alternative synthesis route for CDP-diacylglycerol that takes place in the endoplasmic reticulum. This second route may supplement this pathway. All membrane-localized enzymes are coloured dark green in the image. First, dihydroxyacetone phosphate (or glycerone phosphate) from glycolysis is used by the cytosolic enzyme glycerol-3-phosphate dehydrogenase [NAD(+)] to synthesize sn-glycerol 3-phosphate. Second, the mitochondrial outer membrane enzyme glycerol-3-phosphate acyltransferase esterifies an acyl-group to the sn-1 position of sn-glycerol 3-phosphate to form 1-acyl-sn-glycerol 3-phosphate (lysophosphatidic acid or LPA). Third, the enzyme 1-acyl-sn-glycerol-3-phosphate acyltransferase converts LPA into phosphatidic acid (PA or 1,2-diacyl-sn-glycerol 3-phosphate) by esterifying an acyl-group to the sn-2 position of the glycerol backbone. PA is then transferred to the inner mitochondrial membrane to continue cardiolipin synthesis. Fourth, magnesium-dependent phosphatidate cytidylyltransferase catalyzes the conversion of PA into CDP-diacylglycerol. Fifth, CDP-diacylglycerol--glycerol-3-phosphate 3-phosphatidyltransferase synthesizes phosphatidylglycerophosphate (PGP). Sixth, phosphatidylglycerophosphatase and protein-tyrosine phosphatase dephosphorylates PGP to form phosphatidylglycerol (PG). Last, cardiolipin synthase catalyzes the synthesis of cardiolipin by transferring a phosphatidyl group from a second CDP-diacylglycerol to PG. It requires a divalent metal cation cofactor.

References:
PMID 15057822, PMID 22673903, PMID 15489334, PMID 15632090